Metabolic pathways - Glutamicibacter arilaitensis (part 2 of 7)
KEGG pathway aai01100
Organism: Glutamicibacter arilaitensis (Prokaryotes > Bacteria > Actinomycetota > Glutamicibacter)
Genes are placed on KEGG's reference pathway by orthology. The organism may not use every step.

## NAD biosynthesis, aspartate => quinolinate => NAD (module M00115, complete in this genome)
5. Deamino-NAD+ <=> NAD+. ATP + Deamino-NAD+ + Ammonia <=> AMP + Diphosphate + NAD+ (R00189, EC 6.3.1.5). Catalysed by NAD+ synthase: nadE (AARI_01940).

## UDP-MurNAc biosynthesis, Fru-6P => UDP-MurNAc (module M00995, complete in this genome)
1. D-Fructose 6-phosphate <=> D-Glucosamine 6-phosphate. L-Glutamine + D-Fructose 6-phosphate <=> L-Glutamate + D-Glucosamine 6-phosphate (R00768, EC 2.6.1.16). Catalysed by glutamine---fructose-6-phosphate transaminase (isomerizing): glmS (AARI_23090).
2. D-Glucosamine 6-phosphate <=> alpha-D-Glucosamine 1-phosphate. alpha-D-Glucosamine 1-phosphate <=> D-Glucosamine 6-phosphate (R02060, EC 5.4.2.10). Catalysed by phosphoglucosamine mutase: glmM (AARI_23130).
3. alpha-D-Glucosamine 1-phosphate <=> N-Acetyl-alpha-D-glucosamine 1-phosphate. Acetyl-CoA + alpha-D-Glucosamine 1-phosphate <=> CoA + N-Acetyl-alpha-D-glucosamine 1-phosphate (R05332, EC 2.3.1.157). Catalysed by bifunctional UDP-N-acetylglucosamine pyrophosphorylase / glucosamine-1-phosphate N-acetyltransferase: glmU (AARI_07960).
4. N-Acetyl-alpha-D-glucosamine 1-phosphate <=> UDP-N-acetyl-alpha-D-glucosamine. UTP + N-Acetyl-alpha-D-glucosamine 1-phosphate <=> Diphosphate + UDP-N-acetyl-alpha-D-glucosamine (R00416, EC 2.7.7.23). Catalysed by bifunctional UDP-N-acetylglucosamine pyrophosphorylase / glucosamine-1-phosphate N-acetyltransferase: glmU.
5. UDP-N-acetyl-alpha-D-glucosamine <=> UDP-N-acetyl-3-(1-carboxyvinyl)-D-glucosamine. Phosphoenolpyruvate + UDP-N-acetyl-alpha-D-glucosamine <=> UDP-N-acetyl-3-(1-carboxyvinyl)-D-glucosamine + Orthophosphate (R00660, EC 2.5.1.7). Catalysed by UDP-N-acetylglucosamine 1-carboxyvinyltransferase: murA (AARI_14370).
6. UDP-N-acetyl-3-(1-carboxyvinyl)-D-glucosamine <=> UDP-N-acetylmuramate. UDP-N-acetylmuramate + NAD+ <=> UDP-N-acetyl-3-(1-carboxyvinyl)-D-glucosamine + NADH + H+ (R03191, EC 1.3.1.98). Catalysed by UDP-N-acetylmuramate dehydrogenase: murB (AARI_23900). Alternatively: UDP-N-acetylmuramate + NADP+ <=> UDP-N-acetyl-3-(1-carboxyvinyl)-D-glucosamine + NADPH + H+ (R03192, EC 1.3.1.98). Catalysed by UDP-N-acetylmuramate dehydrogenase: murB.

## Methylcitrate cycle (module M00982, complete in this genome)
1. Oxaloacetate + Propanoyl-CoA <=> 2-Methylcitrate. 2-Methylcitrate + CoA <=> Propanoyl-CoA + Oxaloacetate + H2O (R00931, EC 2.3.3.5). Catalysed by 2-methylcitrate synthase: prpC.
2. 2-Methylcitrate <=> 2-Methyl-trans-aconitate. Reaction R11263. No gene is listed for this step.
3. 2-Methyl-trans-aconitate <=> (Z)-But-2-ene-1,2,3-tricarboxylate. Reaction R11264. No gene is listed for this step.
- Alternative to steps 2-3: 2-Methylcitrate <=> (Z)-But-2-ene-1,2,3-tricarboxylate. 2-Methylcitrate <=> (Z)-But-2-ene-1,2,3-tricarboxylate + H2O (R04424, EC 4.2.1.79). Catalysed by 2-methylcitrate dehydratase: prpD (AARI_11710).
4. (Z)-But-2-ene-1,2,3-tricarboxylate <=> (2S,3R)-3-Hydroxybutane-1,2,3-tricarboxylate. (2S,3R)-3-Hydroxybutane-1,2,3-tricarboxylate <=> (Z)-But-2-ene-1,2,3-tricarboxylate + H2O (R04425, EC 4.2.1.99). Catalysed by aconitate hydratase A / 2-methylisocitrate dehydratase: acn.
5. (2S,3R)-3-Hydroxybutane-1,2,3-tricarboxylate <=> Succinate. (2S,3R)-3-Hydroxybutane-1,2,3-tricarboxylate <=> Pyruvate + Succinate (R00409, EC 4.1.3.30). Catalysed by isocitrate/methylisocitrate lyase: aceA (AARI_03310); methylisocitrate lyase: prpB (AARI_11700).
6. Succinate <=> Fumarate. Reaction R02164 (sdhA, sdhB, sdhC, sdhD), as in step 8 of module M00009.
7. Fumarate <=> (S)-Malate. Reaction R01082 (AARI_25590, fumC), as in step 9 of module M00009.
8. (S)-Malate <=> Oxaloacetate. Reaction R00361 (mqo), as in step 10 of module M00009.

## Ornithine biosynthesis, glutamate => ornithine (module M00028, complete in this genome)
1. L-Glutamate <=> N-Acetyl-L-glutamate. Acetyl-CoA + L-Glutamate <=> CoA + N-Acetyl-L-glutamate (R00259, EC 2.3.1.1). Catalysed by amino-acid N-acetyltransferase: AARI_01080; glutamate N-acetyltransferase / amino-acid N-acetyltransferase: argJ (AARI_11450).
2. N-Acetyl-L-glutamate <=> N-Acetyl-L-glutamate 5-phosphate. ATP + N-Acetyl-L-glutamate <=> ADP + N-Acetyl-L-glutamate 5-phosphate (R02649, EC 2.7.2.8). Catalysed by acetylglutamate kinase: argB (AARI_11460).
3. N-Acetyl-L-glutamate 5-phosphate <=> N-Acetyl-L-glutamate 5-semialdehyde. N-Acetyl-L-glutamate 5-semialdehyde + Orthophosphate + NADP+ <=> N-Acetyl-L-glutamate 5-phosphate + NADPH + H+ (R03443, EC 1.2.1.38). Catalysed by N-acetyl-gamma-glutamyl-phosphate reductase: argC (AARI_11440).
4. N-Acetyl-L-glutamate 5-semialdehyde <=> N-Acetylornithine. N-Acetylornithine + 2-Oxoglutarate <=> N-Acetyl-L-glutamate 5-semialdehyde + L-Glutamate (R02283, EC 2.6.1.11). Catalysed by acetylornithine/N-succinyldiaminopimelate aminotransferase: argD.
5. N-Acetylornithine <=> L-Ornithine. N-Acetylornithine + H2O <=> Acetate + L-Ornithine (R00669, EC 3.5.1.16). Catalysed by acetylornithine deacetylase: argE (AARI_15430). Alternatively: N-Acetylornithine + L-Glutamate <=> L-Ornithine + N-Acetyl-L-glutamate (R02282, EC 2.3.1.35). Catalysed by glutamate N-acetyltransferase / amino-acid N-acetyltransferase: argJ.

## Threonine biosynthesis, aspartate => homoserine => threonine (module M00018, complete in this genome)
1. L-Aspartate <=> 4-Phospho-L-aspartate. Reaction R00480 (ask), as in step 1 of module M00016.
2. 4-Phospho-L-aspartate <=> L-Aspartate 4-semialdehyde. Reaction R02291 (asd), as in step 2 of module M00016.
3. L-Aspartate 4-semialdehyde <=> L-Homoserine. L-Homoserine + NAD+ <=> L-Aspartate 4-semialdehyde + NADH + H+ (R01773, EC 1.1.1.3). Catalysed by homoserine dehydrogenase: thrA (AARI_12590). Alternatively: L-Homoserine + NADP+ <=> L-Aspartate 4-semialdehyde + NADPH + H+ (R01775, EC 1.1.1.3). Catalysed by homoserine dehydrogenase: thrA.
4. L-Homoserine <=> O-Phospho-L-homoserine. ATP + L-Homoserine <=> ADP + O-Phospho-L-homoserine (R01771, EC 2.7.1.39). Catalysed by homoserine kinase: thrB (AARI_12610).
5. O-Phospho-L-homoserine <=> L-Threonine. O-Phospho-L-homoserine + H2O <=> L-Threonine + Orthophosphate (R01466, EC 4.2.3.1). Catalysed by threonine synthase: thrC (AARI_12600).

## Pyrimidine deoxyribonucleotide biosynthesis, UDP => dTTP (module M00938, complete in this genome)
1. UDP <=> dUDP. Reaction R02018 (nrdE, nrdE2, nrdF, nrdF2), as in step 7 of module M00053.
2. dUDP <=> dUTP. Reaction R02331 (ndk), as in step 8 of module M00053.
3. dUTP <=> dUMP. dUTP + H2O <=> dUMP + Diphosphate (R02100, EC 3.6.1.23). Catalysed by dUTP diphosphatase: dut (AARI_20070).
4. dUMP <=> dTMP. dUMP + 5,10-Methylenetetrahydrofolate <=> Dihydrofolate + dTMP (R02101, EC 2.1.1.45). Catalysed by thymidylate synthase: thyA (AARI_23850).
5. dTMP <=> dTDP. ATP + dTMP <=> ADP + dTDP (R02094, EC 2.7.4.9). Catalysed by dTMP kinase: tmk (AARI_05200).
6. dTDP <=> dTTP. ATP + dTDP <=> ADP + dTTP (R02093, EC 2.7.4.6). Catalysed by nucleoside-diphosphate kinase: ndk.

## Adenine ribonucleotide degradation, AMP => Urate (module M00958, complete in this genome)
1. AMP <=> IMP. Reaction R00181. No gene is listed for this step.
2. IMP <=> Inosine. IMP + H2O <=> Inosine + Orthophosphate (R01126, EC 3.1.3.5). Catalysed by 5'-nucleotidase: AARI_02770; 5'-nucleotidase: nagD (AARI_02040).
3. From the substrate of step 1: AMP <=> Adenosine. AMP + H2O <=> Adenosine + Orthophosphate (R00183, EC 3.1.3.5). Catalysed by 5'-nucleotidase: AARI_02770; 5'-nucleotidase: nagD.
4. Adenosine <=> Inosine. Adenosine + H2O <=> Inosine + Ammonia (R01560, EC 3.5.4.4). Catalysed by adenosine deaminase: add (AARI_07360); purine-nucleoside/S-methyl-5'-thioadenosine phosphorylase / adenosine deaminase: AARI_20700.
5. Inosine <=> Hypoxanthine. Inosine + Orthophosphate <=> Hypoxanthine + alpha-D-Ribose 1-phosphate (R01863, EC 2.4.2.1). Catalysed by purine-nucleoside phosphorylase: deoD (AARI_08250); purine-nucleoside/S-methyl-5'-thioadenosine phosphorylase / adenosine deaminase: AARI_20700.
6. Hypoxanthine <=> Xanthine. Hypoxanthine + NAD+ + H2O <=> Xanthine + NADH + H+ (R01768, EC 1.17.1.4). Catalysed by xanthine dehydrogenase small subunit: xdhA (AARI_28800); xanthine dehydrogenase large subunit: xdhB (AARI_28790).
7. Xanthine <=> Urate. Xanthine + NAD+ + H2O <=> Urate + NADH + H+ (R02103, EC 1.17.1.4). Catalysed by xanthine dehydrogenase small subunit: xdhA; xanthine dehydrogenase large subunit: xdhB.

## Guanine ribonucleotide biosynthesis, IMP => GDP,GTP (module M00050, complete in this genome)
1. IMP <=> Xanthosine 5'-phosphate. IMP + NAD+ + H2O <=> Xanthosine 5'-phosphate + NADH + H+ (R01130, EC 1.1.1.205). Catalysed by IMP dehydrogenase: guaB (AARI_22570), guaB (AARI_22600).
2. Xanthosine 5'-phosphate <=> GMP. ATP + Xanthosine 5'-phosphate + Ammonia <=> AMP + Diphosphate + GMP (R01230, EC 6.3.5.2). Catalysed by GMP synthase (glutamine-hydrolysing): guaA (AARI_22540). Alternatively: ATP + Xanthosine 5'-phosphate + L-Glutamine + H2O <=> AMP + Diphosphate + GMP + L-Glutamate (R01231, EC 6.3.5.2). Catalysed by GMP synthase (glutamine-hydrolysing): guaA.
3. GMP <=> GDP. ATP + GMP <=> ADP + GDP (R00332, EC 2.7.4.8). Catalysed by guanylate kinase: gmk (AARI_17100).
4. GDP <=> GTP. ATP + GDP <=> ADP + GTP (R00330, EC 2.7.4.6). Catalysed by nucleoside-diphosphate kinase: ndk.

## Pyrimidine ribonucleotide biosynthesis, UMP => UDP/UTP,CDP/CTP (module M00052, complete in this genome)
1. UMP <=> UDP. ATP + UMP <=> ADP + UDP (R00158, EC 2.7.4.22). Catalysed by uridylate kinase: pyrH (AARI_09660).
2. UDP <=> UTP. ATP + UDP <=> ADP + UTP (R00156, EC 2.7.4.6). Catalysed by nucleoside-diphosphate kinase: ndk.
3. UTP <=> CTP. ATP + UTP + Ammonia <=> ADP + Orthophosphate + CTP (R00571, EC 6.3.4.2). Catalysed by CTP synthase: pyrG (AARI_11630). Alternatively: ATP + UTP + L-Glutamine + H2O <=> ADP + Orthophosphate + CTP + L-Glutamate (R00573, EC 6.3.4.2). Catalysed by CTP synthase: pyrG.
4. CTP <=> CDP. ATP + CDP <=> ADP + CTP (R00570, EC 2.7.4.6). Catalysed by nucleoside-diphosphate kinase: ndk.

## Coenzyme A biosynthesis, pantothenate => CoA (module M00120, complete in this genome)
1. Pantothenate <=> D-4'-Phosphopantothenate. ATP + Pantothenate <=> ADP + D-4'-Phosphopantothenate (R03018, EC 2.7.1.33). Catalysed by type I pantothenate kinase: coaA (AARI_23080).
2. D-4'-Phosphopantothenate <=> (R)-4'-Phosphopantothenoyl-L-cysteine. CTP + D-4'-Phosphopantothenate + L-Cysteine <=> CMP + Diphosphate + (R)-4'-Phosphopantothenoyl-L-cysteine (R04231, EC 6.3.2.5). Catalysed by phosphopantothenoylcysteine decarboxylase / phosphopantothenate---cysteine ligase: coaBC (AARI_17080).
3. (R)-4'-Phosphopantothenoyl-L-cysteine <=> Pantetheine 4'-phosphate. (R)-4'-Phosphopantothenoyl-L-cysteine <=> Pantetheine 4'-phosphate + CO2 (R03269, EC 4.1.1.36). Catalysed by phosphopantothenoylcysteine decarboxylase / phosphopantothenate---cysteine ligase: coaBC.
4. Pantetheine 4'-phosphate <=> Dephospho-CoA. ATP + Pantetheine 4'-phosphate <=> Diphosphate + Dephospho-CoA (R03035, EC 2.7.7.3). Catalysed by pantetheine-phosphate adenylyltransferase: coaD (AARI_14480).
5. Dephospho-CoA <=> CoA. ATP + Dephospho-CoA <=> ADP + CoA (R00130, EC 2.7.1.24). Catalysed by dephospho-CoA kinase: coaE (AARI_19270).

## Biotin biosynthesis, pimeloyl-ACP/CoA => biotin (module M00123, complete in this genome)
1. Pimeloyl-[acyl-carrier protein] <=> 8-Amino-7-oxononanoate. Pimeloyl-[acyl-carrier protein] + L-Alanine <=> 8-Amino-7-oxononanoate + Acyl-carrier protein + CO2 (R10124, EC 2.3.1.47). Catalysed by 8-amino-7-oxononanoate synthase: bioF (AARI_09500).
2. New starting compound: Pimeloyl-CoA <=> 8-Amino-7-oxononanoate. Pimeloyl-CoA + L-Alanine <=> 8-Amino-7-oxononanoate + CoA + CO2 (R03210, EC 2.3.1.47). Catalysed by 8-amino-7-oxononanoate synthase: bioF.
3. 8-Amino-7-oxononanoate <=> 7,8-Diaminononanoate. S-Adenosyl-L-methionine + 8-Amino-7-oxononanoate <=> S-Adenosyl-4-methylthio-2-oxobutanoate + 7,8-Diaminononanoate (R03231, EC 2.6.1.62). Catalysed by adenosylmethionine---8-amino-7-oxononanoate aminotransferase: bioA (AARI_09510).
4. 7,8-Diaminononanoate <=> Dethiobiotin. ATP + 7,8-Diaminononanoate + CO2 <=> ADP + Orthophosphate + Dethiobiotin (R03182, EC 6.3.3.3). Catalysed by dethiobiotin synthetase: bioD (AARI_09480).
5. Dethiobiotin <=> Biotin. Dethiobiotin + Sulfur donor + 2 S-Adenosyl-L-methionine + 2 e- + 2 H+ <=> Biotin + 2 L-Methionine + 2 5'-Deoxyadenosine (R01078, EC 2.8.1.6). Catalysed by biotin synthase: bioB (AARI_09520).

## Galactonate degradation, De Ley-Doudoroff pathway, galactonate => glycerate-3P (module M00552, complete in this genome)
1. D-Galactonate <=> 2-Dehydro-3-deoxy-D-galactonate. D-Galactonate <=> 2-Dehydro-3-deoxy-D-galactonate + H2O (R03033, EC 4.2.1.6). Catalysed by galactonate dehydratase: dgoD (AARI_31730).
2. 2-Dehydro-3-deoxy-D-galactonate <=> 2-Dehydro-3-deoxy-6-phospho-D-galactonate. ATP + 2-Dehydro-3-deoxy-D-galactonate <=> ADP + 2-Dehydro-3-deoxy-6-phospho-D-galactonate (R03387, EC 2.7.1.58). Catalysed by 2-dehydro-3-deoxygalactonokinase: dgoK (AARI_31750).
3. 2-Dehydro-3-deoxy-6-phospho-D-galactonate <=> D-Glyceraldehyde 3-phosphate. 2-Dehydro-3-deoxy-6-phospho-D-galactonate <=> Pyruvate + D-Glyceraldehyde 3-phosphate (R01064, EC 4.1.2.21). Catalysed by 2-dehydro-3-deoxyphosphogalactonate aldolase: dgoA (AARI_31740).
4. D-Glyceraldehyde 3-phosphate <=> 3-Phospho-D-glyceroyl phosphate. Reaction R01061 (gap), as in step 6 of module M00001.
5. 3-Phospho-D-glyceroyl phosphate <=> 3-Phospho-D-glycerate. Reaction R01512 (pgk), as in step 7 of module M00001.

## Adenine ribonucleotide biosynthesis, IMP => ADP,ATP (module M00049, complete in this genome)
1. IMP <=> N6-(1,2-Dicarboxyethyl)-AMP. GTP + IMP + L-Aspartate <=> GDP + Orthophosphate + N6-(1,2-Dicarboxyethyl)-AMP (R01135, EC 6.3.4.4). Catalysed by adenylosuccinate synthase: purA (AARI_02240).
2. N6-(1,2-Dicarboxyethyl)-AMP <=> AMP. N6-(1,2-Dicarboxyethyl)-AMP <=> Fumarate + AMP (R01083, EC 4.3.2.2). Catalysed by adenylosuccinate lyase: purB.
3. AMP <=> ADP. ATP + AMP <=> 2 ADP (R00127, EC 2.7.4.3). Catalysed by adenylate kinase: adk (AARI_23270).
4. ADP <=> ATP. ATP + NDP <=> ADP + Nucleoside triphosphate (R00331, EC 2.7.4.6). Catalysed by nucleoside-diphosphate kinase: ndk.

## C1-unit interconversion, prokaryotes (module M00140, complete in this genome)
1. Tetrahydrofolate <=> 5,10-Methylenetetrahydrofolate. 5,10-Methylenetetrahydrofolate + Glycine + H2O <=> Tetrahydrofolate + L-Serine (R00945, EC 2.1.2.1). Catalysed by glycine hydroxymethyltransferase: glyA (AARI_26190), glyA (AARI_27210).
2. 5,10-Methylenetetrahydrofolate <=> 5,10-Methenyltetrahydrofolate. 5,10-Methylenetetrahydrofolate + NADP+ <=> 5,10-Methenyltetrahydrofolate + NADPH (R01220, EC 1.5.1.5). Catalysed by methylenetetrahydrofolate dehydrogenase (NADP+) / methenyltetrahydrofolate cyclohydrolase: folD (AARI_07070).
3. 5,10-Methenyltetrahydrofolate <=> 10-Formyltetrahydrofolate. 5,10-Methenyltetrahydrofolate + H2O <=> 10-Formyltetrahydrofolate + H+ (R01655, EC 3.5.4.9). Catalysed by methylenetetrahydrofolate dehydrogenase (NADP+) / methenyltetrahydrofolate cyclohydrolase: folD.
4. 10-Formyltetrahydrofolate <=> Tetrahydrofolate. Tetrahydrofolate + Formate + ATP <=> ADP + Orthophosphate + 10-Formyltetrahydrofolate (R00943, EC 6.3.4.3). Catalysed by formate--tetrahydrofolate ligase: fhs (AARI_06420).

## Formaldehyde assimilation, ribulose monophosphate pathway (module M00345, complete in this genome)
1. D-Ribulose 5-phosphate + Formaldehyde <=> D-arabino-Hex-3-ulose 6-phosphate (R05338, EC 4.1.2.43). Catalysed by 3-hexulose-6-phosphate synthase: rmpA (AARI_06580).
2. D-arabino-Hex-3-ulose 6-phosphate <=> D-Fructose 6-phosphate (R05339, EC 5.3.1.27). Catalysed by 6-phospho-3-hexuloisomerase: rmpB (AARI_06570).
3. D-Fructose 6-phosphate <=> D-Fructose 1,6-bisphosphate. Reaction R00756 (pfkA), as in step 3 of module M00001.
4. D-Fructose 1,6-bisphosphate <=> D-Glyceraldehyde 3-phosphate. Reaction R01068 (fba), as in step 4 of module M00001.

## Histidine degradation, histidine => N-formiminoglutamate => glutamate (module M00045, complete in this genome)
1. L-Histidine <=> Urocanate. L-Histidine <=> Urocanate + Ammonia (R01168, EC 4.3.1.3). Catalysed by histidine ammonia-lyase: hutH (AARI_27500).
2. Urocanate <=> 4-Imidazolone-5-propanoate. 4-Imidazolone-5-propanoate <=> Urocanate + H2O (R02914, EC 4.2.1.49). Catalysed by urocanate hydratase: hutU (AARI_27460).
3. 4-Imidazolone-5-propanoate <=> N-Formimino-L-glutamate. 4-Imidazolone-5-propanoate + H2O <=> N-Formimino-L-glutamate (R02288, EC 3.5.2.7). Catalysed by imidazolonepropionase: hutI (AARI_09090).
4. N-Formimino-L-glutamate <=> N-Formyl-L-glutamate. Reaction R02286. No gene is listed for this step.
5. N-Formyl-L-glutamate <=> L-Glutamate. Reaction R00525. No gene is listed for this step.
- Alternative to steps 4-5: N-Formimino-L-glutamate <=> L-Glutamate. N-Formimino-L-glutamate + H2O <=> L-Glutamate + Formamide (R02285, EC 3.5.3.8). Catalysed by formiminoglutamase: hutG (AARI_27660).

## Assimilatory sulfate reduction, sulfate => H2S (module M00176, complete in this genome)
1. Sulfate <=> Adenylyl sulfate. ATP + Sulfate <=> Diphosphate + Adenylyl sulfate (R00529, EC 2.7.7.4). Catalysed by bifunctional enzyme CysN/CysC: cysN (AARI_14030); sulfate adenylyltransferase subunit 1: cysN (AARI_14030), cysN (AARI_18400); sulfate adenylyltransferase subunit 2: cysD (AARI_14020), cysD (AARI_18410); sulfate adenylyltransferase: cysC (AARI_14000).
2. Adenylyl sulfate <=> 3'-Phosphoadenylyl sulfate. ATP + Adenylyl sulfate <=> ADP + 3'-Phosphoadenylyl sulfate (R00509, EC 2.7.1.25). Catalysed by bifunctional enzyme CysN/CysC: cysN.
3. 3'-Phosphoadenylyl sulfate <=> Sulfite. Thioredoxin + 3'-Phosphoadenylyl sulfate <=> Thioredoxin disulfide + Sulfite + Adenosine 3',5'-bisphosphate (R02021, EC 1.8.4.8). Catalysed by phosphoadenosine phosphosulfate reductase: cysH (AARI_18420).
4. Sulfite <=> Hydrogen sulfide. Hydrogen sulfide + 6 Oxidized ferredoxin + 3 H2O <=> Sulfite + 6 Reduced ferredoxin + 6 H+ (R00859, EC 1.8.7.1). Catalysed by sulfite reductase (ferredoxin): sir (AARI_18430).

## Betaine biosynthesis, choline => betaine (module M00555, complete in this genome)
1. Choline <=> Betaine aldehyde. Choline + Oxygen <=> Betaine aldehyde + Hydrogen peroxide (R01022, EC 1.1.3.17). Catalysed by choline oxidase: codA (AARI_07270).
2. Betaine aldehyde <=> Betaine. Betaine aldehyde + NAD+ + H2O <=> Betaine + NADH + 2 H+ (R02565, EC 1.2.1.8). Catalysed by betaine-aldehyde dehydrogenase: betB (AARI_07260), AARI_26100. Alternatively: Betaine aldehyde + NADP+ + H2O <=> Betaine + NADPH + 2 H+ (R02566, EC 1.2.1.8). Catalysed by betaine-aldehyde dehydrogenase: betB, AARI_26100. Alternatively: Betaine aldehyde + Oxygen + H2O <=> Betaine + Hydrogen peroxide (R08211, EC 1.1.3.17). Catalysed by choline oxidase: codA.

## Glycine cleavage system (module M00621, complete in this genome)
1. Glycine + Lipoylprotein <=> [Protein]-S8-aminomethyldihydrolipoyllysine + CO2 (R03425, EC 1.4.4.2). Catalysed by glycine cleavage system P protein (glycine dehydrogenase): gcvP (AARI_26220).
2. [Protein]-S8-aminomethyldihydrolipoyllysine + Tetrahydrofolate <=> Dihydrolipoylprotein + 5,10-Methylenetetrahydrofolate + Ammonia (R04125, EC 2.1.2.10). Catalysed by glycine cleavage system T protein (aminomethyltransferase): gcvT (AARI_26210).
3. Dihydrolipoylprotein <=> Lipoylprotein. Dihydrolipoylprotein + NAD+ <=> Lipoylprotein + NADH + H+ (R03815, EC 1.8.1.4). Catalysed by dihydrolipoyl dehydrogenase: lpdA.
4. From the substrate of step 2: Glycine + Tetrahydrofolate <=> Ammonia + 5,10-Methylenetetrahydrofolate. Glycine + Tetrahydrofolate + NAD+ <=> 5,10-Methylenetetrahydrofolate + Ammonia + CO2 + NADH + H+ (R01221, EC 1.4.1.27). Catalysed by glycine cleavage system P protein (glycine dehydrogenase): gcvP; dihydrolipoyl dehydrogenase: lpdA; glycine cleavage system T protein (aminomethyltransferase): gcvT; glycine cleavage system H protein: gcvH (AARI_26200).

## Galactose degradation, Leloir pathway, galactose => alpha-D-glucose-1P (module M00632, complete in this genome)
1. D-Galactose <=> alpha-D-Galactose (R10619, EC 5.1.3.3). Catalysed by aldose 1-epimerase: AARI_33620.
2. alpha-D-Galactose <=> alpha-D-Galactose 1-phosphate. ATP + alpha-D-Galactose <=> ADP + alpha-D-Galactose 1-phosphate (R01092, EC 2.7.1.6). Catalysed by galactokinase: galK (AARI_33540).
3. alpha-D-Galactose 1-phosphate + UDP-glucose <=> UDP-alpha-D-galactose + D-Glucose 1-phosphate. UDP-glucose + alpha-D-Galactose 1-phosphate <=> D-Glucose 1-phosphate + UDP-alpha-D-galactose (R00955, EC 2.7.7.12). Catalysed by UDPglucose--hexose-1-phosphate uridylyltransferase: galT (AARI_33550).
4. UDP-alpha-D-galactose <=> UDP-glucose. UDP-glucose <=> UDP-alpha-D-galactose (R00291, EC 5.1.3.2). Catalysed by UDP-glucose 4-epimerase: galE (AARI_14260), galE (AARI_33530).

## Leucine biosynthesis, 2-oxoisovalerate => 2-oxoisocaproate (module M00432, complete in this genome)
1. 3-Methyl-2-oxobutanoic acid + Acetyl-CoA <=> alpha-Isopropylmalate. alpha-Isopropylmalate + CoA <=> Acetyl-CoA + 3-Methyl-2-oxobutanoic acid + H2O (R01213, EC 2.3.3.13). Catalysed by 2-isopropylmalate synthase: leuA (AARI_16790).
2. alpha-Isopropylmalate => (2R,3S)-3-Isopropylmalate. alpha-Isopropylmalate <=> 2-Isopropylmaleate + H2O (R03968, EC 4.2.1.33). Catalysed by 3-isopropylmalate/(R)-2-methylmalate dehydratase large subunit: leuC (AARI_14350); 3-isopropylmalate/(R)-2-methylmalate dehydratase small subunit: leuD (AARI_14360). Then: (2R,3S)-3-Isopropylmalate <=> 2-Isopropylmaleate + H2O (R04001, EC 4.2.1.33). Catalysed by 3-isopropylmalate/(R)-2-methylmalate dehydratase large subunit: leuC; 3-isopropylmalate/(R)-2-methylmalate dehydratase small subunit: leuD.
3. (2R,3S)-3-Isopropylmalate <=> 4-Methyl-2-oxopentanoate. (2R,3S)-3-Isopropylmalate + NAD+ <=> (2S)-2-Isopropyl-3-oxosuccinate + NADH + H+ (R04426, EC 1.1.1.85). Catalysed by 3-isopropylmalate dehydrogenase: leuB (AARI_14240). Then: 4-Methyl-2-oxopentanoate + CO2 <=> (2S)-2-Isopropyl-3-oxosuccinate (R01652). Non-enzymatic.

## Glycogen biosynthesis, glucose-1P => glycogen/starch (module M00854, complete in this genome)
1. D-Glucose 1-phosphate <=> UDP-glucose. UTP + D-Glucose 1-phosphate <=> Diphosphate + UDP-glucose (R00289, EC 2.7.7.9). Catalysed by UTP--glucose-1-phosphate uridylyltransferase: galU (AARI_14490).
2. UDP-glucose <=> Amylose. Reaction R00292. No gene is listed for this step.
3. From the substrate of step 1: D-Glucose 1-phosphate <=> ADP-glucose. ATP + D-Glucose 1-phosphate <=> Diphosphate + ADP-glucose (R00948, EC 2.7.7.27). Catalysed by glucose-1-phosphate adenylyltransferase: glgC (AARI_18960).
4. ADP-glucose <=> Amylose. ADP-glucose + Amylose <=> ADP + Amylose (R02421, EC 2.4.1.21). Catalysed by starch synthase: glgA (AARI_18970).
5. Amylose <=> Starch (R02110, EC 2.4.1.18). Catalysed by 1,4-alpha-glucan branching enzyme: glgB (AARI_18950).

## Lipoic acid biosynthesis, plants and bacteria, octanoyl-ACP => dihydrolipoyl-E2/H (module M00881, complete in this genome)
1. Octanoyl-[acp] <=> [Lipoyl-carrier protein E2]-N6-octanoyl-L-lysine. Octanoyl-[acp] + Lipoyl-carrier protein E2 <=> [Lipoyl-carrier protein E2]-N6-octanoyl-L-lysine + Acyl-carrier protein (R12427, EC 2.3.1.181). Catalysed by lipoyl(octanoyl) transferase: lipB (AARI_20310).
2. [Lipoyl-carrier protein E2]-N6-octanoyl-L-lysine <=> Enzyme N6-(dihydrolipoyl)lysine. [Lipoyl-carrier protein E2]-N6-octanoyl-L-lysine + [Fe-S] cluster scaffold protein carrying a [4Fe-4S]2+ cluster + 2 S-Adenosyl-L-methionine + 2 Reduced [2Fe-2S] ferredoxin + 8 H+ <=> Enzyme N6-(dihydrolipoyl)lysine + [Fe-S] cluster scaffold protein + 2 Hydrogen sulfide + 4 Fe2+ + 2 L-Methionine + 2 5'-Deoxyadenosine + 2 Oxidized [2Fe-2S] ferredoxin (R12423, EC 2.8.1.8). Catalysed by lipoyl synthase: lipA (AARI_20320).
3. From the substrate of step 1: Octanoyl-[acp] <=> [Glycine cleavage system H]-N6-octanoyl-L-lysine. Octanoyl-[acp] + Glycine cleavage system H <=> [Glycine cleavage system H]-N6-octanoyl-L-lysine + Acyl-carrier protein (R12428, EC 2.3.1.181). Catalysed by lipoyl(octanoyl) transferase: lipB.
4. [Glycine cleavage system H]-N6-octanoyl-L-lysine <=> Dihydrolipoylprotein. [Glycine cleavage system H]-N6-octanoyl-L-lysine + [Fe-S] cluster scaffold protein carrying a [4Fe-4S]2+ cluster + 2 S-Adenosyl-L-methionine + 2 Reduced [2Fe-2S] ferredoxin + 8 H+ <=> Dihydrolipoylprotein + [Fe-S] cluster scaffold protein + 2 Hydrogen sulfide + 4 Fe2+ + 2 L-Methionine + 2 5'-Deoxyadenosine + 2 Oxidized [2Fe-2S] ferredoxin (R12424, EC 2.8.1.8). Catalysed by lipoyl synthase: lipA.

## Guanine ribonucleotide degradation, GMP => Urate (module M00959, complete in this genome)
1. GMP <=> Guanosine. GMP + H2O <=> Guanosine + Orthophosphate (R01227, EC 3.1.3.5). Catalysed by 5'-nucleotidase: AARI_02770; 5'-nucleotidase: nagD.
2. Guanosine <=> Guanine. Guanosine + Orthophosphate <=> Guanine + alpha-D-Ribose 1-phosphate (R02147, EC 2.4.2.1). Catalysed by purine-nucleoside phosphorylase: deoD; purine-nucleoside/S-methyl-5'-thioadenosine phosphorylase / adenosine deaminase: AARI_20700.
3. Guanine <=> Xanthine. Guanine + H2O <=> Xanthine + Ammonia (R01676, EC 3.5.4.3). Catalysed by guanine deaminase: AARI_20550.
4. Xanthine <=> Urate. Reaction R02103 (xdhA, xdhB), as in step 7 of module M00958.

## Thiamine salvage pathway, HMP/HET => TMP (module M00899, complete in this genome)
1. 5-(2-Hydroxyethyl)-4-methylthiazole <=> 4-Methyl-5-(2-phosphooxyethyl)thiazole. ATP + 5-(2-Hydroxyethyl)-4-methylthiazole <=> ADP + 4-Methyl-5-(2-phosphooxyethyl)thiazole (R04448, EC 2.7.1.50). Catalysed by hydroxyethylthiazole kinase: thiM (AARI_00590).
2. New starting compound: 4-Amino-5-hydroxymethyl-2-methylpyrimidine <=> 4-Amino-2-methyl-5-(phosphooxymethyl)pyrimidine. ATP + 4-Amino-5-hydroxymethyl-2-methylpyrimidine <=> ADP + 4-Amino-2-methyl-5-(phosphooxymethyl)pyrimidine (R03471, EC 2.7.1.49). Catalysed by hydroxymethylpyrimidine/phosphomethylpyrimidine kinase: thiD (AARI_00570).
3. 4-Amino-2-methyl-5-(phosphooxymethyl)pyrimidine <=> 4-Amino-5-hydroxymethyl-2-methylpyrimidine diphosphate. ATP + 4-Amino-2-methyl-5-(phosphooxymethyl)pyrimidine <=> ADP + 4-Amino-5-hydroxymethyl-2-methylpyrimidine diphosphate (R04509, EC 2.7.4.7). Catalysed by hydroxymethylpyrimidine/phosphomethylpyrimidine kinase: thiD.
4. 4-Amino-5-hydroxymethyl-2-methylpyrimidine diphosphate + 4-Methyl-5-(2-phosphooxyethyl)thiazole <=> Thiamin monophosphate. 4-Amino-5-hydroxymethyl-2-methylpyrimidine diphosphate + 4-Methyl-5-(2-phosphooxyethyl)thiazole <=> Diphosphate + Thiamin monophosphate (R03223, EC 2.5.1.3). Catalysed by thiamine-phosphate pyrophosphorylase: thiE (AARI_00580).

## Serine biosynthesis, glycerate-3P => serine (module M00020, complete in this genome)
1. 3-Phospho-D-glycerate <=> 3-Phosphonooxypyruvate. 3-Phospho-D-glycerate + NAD+ <=> 3-Phosphonooxypyruvate + NADH + H+ (R01513, EC 1.1.1.95). Catalysed by D-3-phosphoglycerate dehydrogenase / 2-oxoglutarate reductase: serA (AARI_14060).
2. 3-Phosphonooxypyruvate <=> O-Phospho-L-serine. O-Phospho-L-serine + 2-Oxoglutarate <=> 3-Phosphonooxypyruvate + L-Glutamate (R04173, EC 2.6.1.52). Catalysed by phosphoserine aminotransferase: serC (AARI_05600).
3. O-Phospho-L-serine <=> L-Serine. O-Phospho-L-serine + H2O <=> L-Serine + Orthophosphate (R00582, EC 3.1.3.3). Catalysed by phosphoserine phosphatase: serB (AARI_15970).

## C10-C20 isoprenoid biosynthesis, bacteria (module M00364, complete in this genome)
1. Dimethylallyl diphosphate + Isopentenyl diphosphate <=> Geranyl diphosphate. Dimethylallyl diphosphate + Isopentenyl diphosphate <=> Diphosphate + Geranyl diphosphate (R01658, EC 2.5.1.1). Catalysed by geranylgeranyl diphosphate synthase, type I: crtE (AARI_20860); geranylgeranyl diphosphate synthase, type II: crtE (AARI_13710).
2. Geranyl diphosphate + Isopentenyl diphosphate <=> trans,trans-Farnesyl diphosphate. Geranyl diphosphate + Isopentenyl diphosphate <=> Diphosphate + trans,trans-Farnesyl diphosphate (R02003, EC 2.5.1.10). Catalysed by geranylgeranyl diphosphate synthase, type I: crtE; geranylgeranyl diphosphate synthase, type II: crtE.
3. trans,trans-Farnesyl diphosphate + Isopentenyl diphosphate <=> Geranylgeranyl diphosphate. trans,trans-Farnesyl diphosphate + Isopentenyl diphosphate <=> Diphosphate + Geranylgeranyl diphosphate (R02061, EC 2.5.1.29). Catalysed by geranylgeranyl diphosphate synthase, type I: crtE; geranylgeranyl diphosphate synthase, type II: crtE.

## Proline biosynthesis, glutamate => proline (module M00015, complete in this genome)
1. L-Glutamate <=> L-Glutamyl 5-phosphate. ATP + L-Glutamate <=> ADP + L-Glutamyl 5-phosphate (R00239, EC 2.7.2.11). Catalysed by glutamate 5-kinase: proB (AARI_18160).
2. L-Glutamyl 5-phosphate <=> L-Glutamate 5-semialdehyde. L-Glutamate 5-semialdehyde + Orthophosphate + NADP+ <=> L-Glutamyl 5-phosphate + NADPH + H+ (R03313, EC 1.2.1.41). Catalysed by glutamate-5-semialdehyde dehydrogenase: proA (AARI_18150).
3. L-Glutamate 5-semialdehyde <=> (S)-1-Pyrroline-5-carboxylate. L-Glutamate 5-semialdehyde <=> (S)-1-Pyrroline-5-carboxylate + H2O (R03314). Non-enzymatic.
4. (S)-1-Pyrroline-5-carboxylate <=> L-Proline. L-Proline + NADP+ <=> (S)-1-Pyrroline-5-carboxylate + NADPH + H+ (R01251, EC 1.5.1.2). Catalysed by pyrroline-5-carboxylate reductase: proC (AARI_24730).

## Arginine biosynthesis, ornithine => arginine (module M00844, complete in this genome)
1. Carbamoyl phosphate + L-Ornithine <=> L-Citrulline. Carbamoyl phosphate + L-Ornithine <=> Orthophosphate + L-Citrulline (R01398, EC 2.1.3.3). Catalysed by ornithine carbamoyltransferase: argF (AARI_11480).
2. L-Citrulline + L-Aspartate <=> N-(L-Arginino)succinate. ATP + L-Citrulline + L-Aspartate <=> AMP + Diphosphate + N-(L-Arginino)succinate (R01954, EC 6.3.4.5). Catalysed by argininosuccinate synthase: argG (AARI_19910).
3. N-(L-Arginino)succinate <=> L-Arginine + Fumarate. N-(L-Arginino)succinate <=> Fumarate + L-Arginine (R01086, EC 4.3.2.1). Catalysed by argininosuccinate lyase: argH (AARI_11520).

## Staphylopine biosynthesis, L-histidine => staphylopine (module M00949, complete in this genome)
1. L-Histidine <=> D-Histidine (R12313, EC 5.1.1.24). Catalysed by histidine racemase: AARI_10880.
